4,5-dichlorocatechol degradation in an organism or community that the file does not name
Subsystem of bin1 (pavan-kumar-s/community_modelling), a genome-scale metabolic model of an organism or community that the file does not name. It holds 24 reactions and 18 genes.

1. 2-Chloro-2,5-dihydro-5-oxofuran-2-acetate lyase (decyclizing), EC 5.5.1.7
   2-Chloro-5-oxo-2,5-dihydrofuran-2-acetate <=> H+ + 3-Chloro-cis,cis-muconate  (cytosol)
   Genes: NODE_1_940751_941851

2. rxn06910, EC 5.5.1.7
   3-Chloro-cis,cis-muconate <=> 4-Carboxymethylenebut-2-en-4-olide + Cl-  (cytosol)
   Genes: NODE_1_940751_941851
   KEGG R05391; MetaNetX MNXR109539

3. rxn03693, EC 5.5.1.7
   Cl- + trans-2-Chlorodienelactone <=> 2,5-Dichloro-cis,cis-muconate  (cytosol)
   Genes: NODE_1_940751_941851
   KEGG R05392; MetaNetX MNXR109540

4. 2-chloro-2,5-dihydro-5-oxofuran-2-acetate lyase, EC 5.5.1.7
   2,3,5-Trichloro-cis,cis-muconate <=> Cl- + 2,5-Dichloro-carboxymethylenebut-2-en-4-olide  (cytosol)
   Genes: NODE_1_940751_941851
   KEGG R06834; MetaNetX MNXR110579

5. 2-chloro-2,5-dihydro-5-oxofuran-2-acetate lyase (decyclizing), EC 5.5.1.7
   2-Chloro-cis,cis-muconate <=> Cl- + trans-4-Carboxymethylenebut-2-en-4-olide  (cytosol)
   Genes: NODE_1_940751_941851
   KEGG R06840; MetaNetX MNXR110584

6. 2,3,5-trichlorodienelactone lyase (decyclizing), EC 5.5.1.7
   Tetrachloro-cis,cis-muconate <=> Cl- + 2,3,5-Trichlorodienelactone  (cytosol)
   Genes: NODE_1_940751_941851

7. chloromuconate cycloisomerase, EC 5.5.1.7
   3,5-Dichloro-2-methylmuconolactone <=> H+ + Cl- + 3-Chloro-2-methyldienelactone  (cytosol)
   Genes: NODE_1_940751_941851

8. chloromuconate cycloisomerase, EC 5.5.1.7
   3,5-Dichloro-2-methylmuconate <=> Cl- + 2-Chloro-5-methyl-cis-dienelactone  (cytosol)
   Genes: NODE_1_940751_941851

9. dienelactone hydrolase, EC 3.1.1.45
   H2O + 2-Chloro-5-methyl-cis-dienelactone => H+ + 2-Chloro-5-methylmaleylacetate  (cytosol)
   Genes: NODE_32_69205_68405 or NODE_43_18897_19706

10. dienelactone hydrolase, EC 3.1.1.45
   H2O + 3-Chloro-2-methyldienelactone => H+ + 3-Chloro-2-methylmaleylacetate  (cytosol)
   Genes: NODE_32_69205_68405 or NODE_43_18897_19706

11. 2,3,5-trichlorodienelactone lactonohydrolase, EC 3.1.1.45
   H2O + 2,3,5-Trichlorodienelactone => H+ + 2,3,5-Trichloromaleylacetate  (cytosol)
   Genes: NODE_32_69205_68405 or NODE_43_18897_19706

12. 4-carboxymethylenebut-2-en-4-olide lactonohydrolase, EC 3.1.1.45
   H2O + trans-4-Carboxymethylenebut-2-en-4-olide => H+ + Maleylacetate  (cytosol)
   Genes: NODE_32_69205_68405 or NODE_43_18897_19706
   KEGG R06838; MetaNetX MNXR110582

13. 3-oxoadipate:NAD+ oxidoreductase, EC 1.3.1.32
   H+ + NADH + Maleylacetate => NAD + 3-Oxoadipate  (cytosol)
   Genes: NODE_1_898772_900193 or NODE_1_812523_814019 or NODE_1_903812_902646 or NODE_1_1200312_1198930 or NODE_11_68682_67147 or NODE_18_38505_39989 or NODE_18_48292_49734 or NODE_2_64478_62970 or NODE_2_403450_401999 or NODE_2_480556_482028 or NODE_3_359885_358416 or NODE_3_333738_335219 or NODE_3_53816_52359 or NODE_5_69304_67850 or NODE_5_43760_45118
   KEGG R02988; MetaNetX MNXR107871

14. 3-oxoadipate:NADP+ oxidoreductase, EC 1.3.1.32
   H+ + NADPH + Maleylacetate => NADP + 3-Oxoadipate  (cytosol)
   Genes: NODE_1_898772_900193 or NODE_1_812523_814019 or NODE_1_903812_902646 or NODE_1_1200312_1198930 or NODE_11_68682_67147 or NODE_18_38505_39989 or NODE_18_48292_49734 or NODE_2_64478_62970 or NODE_2_403450_401999 or NODE_2_480556_482028 or NODE_3_359885_358416 or NODE_3_333738_335219 or NODE_3_53816_52359 or NODE_5_69304_67850 or NODE_5_43760_45118
   KEGG R02989; MetaNetX MNXR107872

15. 5-fluoromuconolactone lactonohydrolase, EC 3.1.1.45
   H2O + 5-Fluoromuconolactone <=> 2 H+ + Maleylacetate + F-  (cytosol)
   Genes: NODE_32_69205_68405 or NODE_43_18897_19706
   KEGG R08120; MetaNetX MNXR111699

16. 4-fluoromuconolactone lactonohydrolase, EC 3.1.1.45
   H2O + 4-Fluoromuconolactone <=> 2 H+ + Maleylacetate + F-  (cytosol)
   Genes: NODE_32_69205_68405 or NODE_43_18897_19706
   KEGG R08121; MetaNetX MNXR111700

17. 4-carboxymethylenebut-2-en-4-olide lactonohydrolase, EC 3.1.1.45
   H2O + 2,5-Dichloro-carboxymethylenebut-2-en-4-olide => H+ + 2,5-Dichloro-4-oxohex-2-enedioate  (cytosol)
   Genes: NODE_32_69205_68405 or NODE_43_18897_19706
   KEGG R06835; MetaNetX MNXR110580

18. 4-Carboxymethylenebut-2-en-4-olide lactonohydrolase, EC 3.1.1.45
   H2O + 4-Carboxymethylenebut-2-en-4-olide => H+ + Maleylacetate  (cytosol)
   Genes: NODE_32_69205_68405 or NODE_43_18897_19706
   KEGG R03893; MetaNetX MNXR108508

19. 4-Methylmuconolactone lyase (decyclizing), EC 5.5.1.1
   4-Methylmuconolactone <=> H+ + 3-Methyl-cis,cis-muconate  (cytosol)
   Genes: NODE_1_940751_941851
   KEGG R05300; MetaNetX MNXR109464

20. Protoanemonin lactonohydrolase, EC 3.1.1.45
   H2O + Protoanemonin => H+ + cis-Acetylacrylate  (cytosol)
   Genes: NODE_32_69205_68405 or NODE_43_18897_19706
   KEGG R05510; MetaNetX MNXR109646

21. rxn03801, EC 3.1.1.45
   H2O + cis-2-Chlorodienelactone => H+ + 2-Chloromaleylacetate  (cytosol)
   Genes: NODE_32_69205_68405 or NODE_43_18897_19706
   KEGG R05511; MetaNetX MNXR109647

22. 5-fluoromuconolactone lyase (decyclizing), EC 5.5.1.7
   H+ + 2-Fluoro-cis,cis-muconate => 5-Fluoromuconolactone  (cytosol)
   Genes: NODE_1_940751_941851
   KEGG R08119; MetaNetX MNXR111698

23. chloromuconate chloromuconate, EC 5.5.1.7
   H+ + 3,5-Dichloro-2-methylmuconate <=> 3,5-Dichloro-2-methylmuconolactone  (cytosol)
   Genes: NODE_1_940751_941851

24. maleylacetate reductase, EC 1.3.1.32
   H+ + NADH + 5-Methylmaleylacetate => NAD + 2-Methyl-3-oxoadipate  (cytosol)
   Genes: NODE_1_898772_900193 or NODE_1_812523_814019 or NODE_1_903812_902646 or NODE_1_1200312_1198930 or NODE_11_68682_67147 or NODE_18_38505_39989 or NODE_18_48292_49734 or NODE_2_64478_62970 or NODE_2_403450_401999 or NODE_2_480556_482028 or NODE_3_359885_358416 or NODE_3_333738_335219 or NODE_3_53816_52359 or NODE_5_69304_67850 or NODE_5_43760_45118

Genes: NODE_1_898772_900193, NODE_1_812523_814019, NODE_1_903812_902646, NODE_1_1200312_1198930, NODE_11_68682_67147, NODE_18_38505_39989, NODE_18_48292_49734, NODE_2_64478_62970, NODE_2_403450_401999, NODE_2_480556_482028, NODE_3_359885_358416, NODE_3_333738_335219, NODE_3_53816_52359, NODE_5_69304_67850, NODE_5_43760_45118, NODE_32_69205_68405, NODE_43_18897_19706, NODE_1_940751_941851